Biosynthesis of various plant secondary metabolites - Helicobacter pylori UM298
KEGG pathway hem00999
Organism: Helicobacter pylori UM298 (Prokaryotes > Bacteria > Campylobacterota > Helicobacter)
Projected from a reference pathway through KEGG orthologs, so not all of it need apply to this organism.
Class: Metabolism > Biosynthesis of other secondary metabolites

Reactions
  L-Methionine => S-Adenosyl-L-methionine. Orthophosphate + Diphosphate + S-Adenosyl-L-methionine <=> ATP + L-Methionine + H2O (R00177, EC 2.5.1.6). Catalysed by S-adenosylmethionine synthetase: K748_03120.
  3-Dehydroshikimate => 3,5-Dehydroshikimate. 3-Dehydroshikimate + NADP+ <=> 3,5-Dehydroshikimate + NADPH + H+ (R12885, EC 1.1.1.25). Catalysed by shikimate dehydrogenase: K748_05945.
